Nitrogen metabolism - Streptomyces sp. 71268
KEGG pathway strz00910
Organism: Streptomyces sp. 71268 (Prokaryotes > Bacteria > Actinomycetota > Streptomyces)
The steps and any description are KEGG's general ones. This genome's genes are matched to them by orthology.
Only part of this genome's gene assignments is listed here.
Class: Metabolism > Energy metabolism

Reactions
  Nitrate <=> Nitrite. Nitrite + Acceptor + H2O <=> Nitrate + Reduced acceptor (R00798, EC 1.7.99.-). Catalysed by nitrate reductase / nitrite oxidoreductase, beta subunit: narH (OYE22_23085).
  Nitrate => Nitrite. Nitrate + Hydroquinone <=> Nitrite + Quinone + H2O (R09497, EC 1.7.5.1). Catalysed by nitrate reductase / nitrite oxidoreductase, beta subunit: narH.
  Ammonia => L-Glutamine. ATP + L-Glutamate + Ammonia <=> ADP + Orthophosphate + L-Glutamine (R00253, EC 6.3.1.2). Catalysed by glutamine synthetase: OYE22_00330, OYE22_04540, glnA (OYE22_25615), glnA (OYE22_25825).
  L-Glutamate <=> Ammonia. L-Glutamate + NAD+ + H2O <=> 2-Oxoglutarate + Ammonia + NADH + H+ (R00243, EC 1.4.1.2). Catalysed by glutamate dehydrogenase: OYE22_21715.
  L-Glutamate <=> Ammonia. L-Glutamate + NADP+ + H2O <=> 2-Oxoglutarate + Ammonia + NADPH + H+ (R00248, EC 1.4.1.13, 1.4.1.4). Catalysed by glutamate dehydrogenase (NADP+): gdhA (OYE22_31540); glutamate synthase (NADPH) large chain: gltB (OYE22_26655); glutamate synthase (NADPH) small chain: OYE22_26660.
  L-Glutamine => L-Glutamate. 2 L-Glutamate + NADP+ <=> L-Glutamine + 2-Oxoglutarate + NADPH + H+ (R00114, EC 1.4.1.13). Catalysed by glutamate synthase (NADPH) large chain: gltB; glutamate synthase (NADPH) small chain: OYE22_26660.
  CO2 => HCO3-. HCO3- + H+ <=> CO2 + H2O (R10092, EC 4.2.1.1). Catalysed by carbonic anhydrase: OYE22_16500, OYE22_19925.
  Nitrile => Ammonia. Nitrile + 2 H2O <=> Carboxylate + Ammonia (R00540, EC 3.5.5.1). Catalysed by nitrilase: OYE22_29975.
